A KEGG organism pathway
Organism: Burkholderia sp. HB1 (Prokaryotes > Bacteria > Betaproteobacteria > Burkholderia)
The steps and any description are KEGG's general ones. This genome's genes are matched to them by orthology.

[Reaction sequence 1 (genes listed for only part of it)]
(1) Phenylacetic acid => Phenylacetyl-CoA. ATP + Phenylacetic acid + CoA <=> AMP + Diphosphate + Phenylacetyl-CoA (R02539, EC 6.2.1.30). Catalysed by phenylacetate-CoA ligase: AC233_15920.
(2) Phenylacetyl-CoA => 2-(1,2-Epoxy-1,2-dihydrophenyl)acetyl-CoA. Phenylacetyl-CoA + Oxygen + NADPH + H+ <=> 2-(1,2-Epoxy-1,2-dihydrophenyl)acetyl-CoA + H2O + NADP+ (R09838, EC 1.14.13.149). Catalysed by ring-1,2-phenylacetyl-CoA epoxidase subunit PaaA: AC233_16810; ring-1,2-phenylacetyl-CoA epoxidase subunit PaaB: AC233_16815; ring-1,2-phenylacetyl-CoA epoxidase subunit PaaC: AC233_16820; ring-1,2-phenylacetyl-CoA epoxidase subunit PaaD: AC233_16825; ring-1,2-phenylacetyl-CoA epoxidase subunit PaaE: AC233_16830.
(3) 2-(1,2-Epoxy-1,2-dihydrophenyl)acetyl-CoA <=> 2-Oxepin-2(3H)-ylideneacetyl-CoA (R09837, EC 5.3.3.18). Catalysed by 2-(1,2-epoxy-1,2-dihydrophenyl)acetyl-CoA isomerase: AC233_15910, AC233_33470.
(4) 2-Oxepin-2(3H)-ylideneacetyl-CoA => 3-Oxo-5,6-dehydrosuberyl-CoA semialdehyde. Reaction R09836. No gene is listed for this step.
(5) 3-Oxo-5,6-dehydrosuberyl-CoA semialdehyde => 3-Oxo-5,6-dehydrosuberyl-CoA. Reaction R09820. No gene is listed for this step.
(6) 3-Oxo-5,6-dehydrosuberyl-CoA => 5-Carboxy-2-pentenoyl-CoA. 3-Oxo-5,6-dehydrosuberyl-CoA + CoA <=> 5-Carboxy-2-pentenoyl-CoA + Acetyl-CoA (R09839, EC 2.3.1.223). Catalysed by 2-(1,2-epoxy-1,2-dihydrophenyl)acetyl-CoA isomerase: AC233_15910, AC233_33470.
(7) 5-Carboxy-2-pentenoyl-CoA => (3S)-3-Hydroxyadipyl-CoA. 5-Carboxy-2-pentenoyl-CoA + H2O <=> (3S)-3-Hydroxyadipyl-CoA (R06942, EC 4.2.1.17). Catalysed by enoyl-CoA hydratase: AC233_15895.
(8) (3S)-3-Hydroxyadipyl-CoA => 3-Oxoadipyl-CoA. (3S)-3-Hydroxyadipyl-CoA + NAD+ <=> 3-Oxoadipyl-CoA + NADH + H+ (R06941, EC 1.1.1.157). Catalysed by 3-hydroxybutyryl-CoA dehydrogenase: AC233_05515, AC233_25760.
(9) 3-Oxoadipyl-CoA => Succinyl-CoA. Reaction R00829. No gene is listed for this step.

[Further reactions]
trans-Cinnamate => cis-3-(3-Carboxyethenyl)-3,5-cyclohexadiene-1,2-diol. trans-Cinnamate + Oxygen + NADH + H+ <=> cis-3-(3-Carboxyethenyl)-3,5-cyclohexadiene-1,2-diol + NAD+ (R06783, EC 1.14.12.19). Catalysed by 3-phenylpropionate/trans-cinnamate dioxygenase ferredoxin reductase component: AC233_26425; 3-phenylpropionate/trans-cinnamate dioxygenase ferredoxin component: AC233_26365.
trans-3-Hydroxycinnamate => trans-2,3-Dihydroxycinnamate. trans-3-Hydroxycinnamate + Oxygen + NADH + H+ <=> trans-2,3-Dihydroxycinnamate + H2O + NAD+ (R06787, EC 1.14.13.127). Catalysed by 3-(3-hydroxy-phenyl)propionate hydroxylase: AC233_20465, AC233_26985.
2-Hydroxy-2,4-pentadienoate => 4-Hydroxy-2-oxopentanoate. 2-Hydroxy-2,4-pentadienoate + H2O <=> 4-Hydroxy-2-oxopentanoate (R02601, EC 4.2.1.80). Catalysed by 2-keto-4-pentenoate hydratase: AC233_10935.
3-(3-Hydroxyphenyl)propanoic acid => 3-(2,3-Dihydroxyphenyl)propanoate. 3-(3-Hydroxyphenyl)propanoic acid + Oxygen + NADH + H+ <=> 3-(2,3-Dihydroxyphenyl)propanoate + H2O + NAD+ (R06786, EC 1.14.13.127). Catalysed by 3-(3-hydroxy-phenyl)propionate hydroxylase: AC233_20465, AC233_26985.
Phenylpropanoate => cis-3-(Carboxy-ethyl)-3,5-cyclo-hexadiene-1,2-diol. Phenylpropanoate + Oxygen + NADH + H+ <=> cis-3-(Carboxy-ethyl)-3,5-cyclo-hexadiene-1,2-diol + NAD+ (R06782, EC 1.14.12.19). Catalysed by 3-phenylpropionate/trans-cinnamate dioxygenase ferredoxin reductase component: AC233_26425; 3-phenylpropionate/trans-cinnamate dioxygenase ferredoxin component: AC233_26365.
Phenylacetyl-CoA => Phenylacetic acid. Phenylacetyl-CoA + H2O <=> Phenylacetic acid + CoA (R09840, EC 3.1.2.-). Catalysed by acyl-CoA thioesterase: AC233_15915.
Phenyllactate <=> Phenylpyruvate. Phenyllactate + NAD+ <=> Phenylpyruvate + NADH + H+ (R01370, EC 1.1.1.237). Catalysed by hydroxycarboxylate dehydrogenase B: AC233_20755.
Phenylpyruvate <=> L-Phenylalanine. L-Phenylalanine + 2-Oxoglutarate <=> Phenylpyruvate + L-Glutamate (R00694, EC 2.6.1.57, 2.6.1.9). Catalysed by histidinol-phosphate aminotransferase: AC233_01720, AC233_13515, AC233_16255; aromatic-amino-acid transaminase: AC233_05665, AC233_20485.
D-Phenylalanine => Phenylpyruvate. D-Phenylalanine + H2O + Quinone <=> Phenylpyruvate + Ammonia + Hydroquinone (R01374, EC 1.4.5.1). Catalysed by D-amino-acid dehydrogenase: AC233_13400, AC233_16410.
Phenylpyruvate => 2-Hydroxyphenylacetate. Phenylpyruvate + Oxygen <=> 2-Hydroxyphenylacetate + CO2 (R01372, EC 1.13.11.27). Catalysed by 4-hydroxyphenylpyruvate dioxygenase: AC233_16855, AC233_24865.
Phenylacetaldehyde <=> Phenylacetic acid. Phenylacetaldehyde + NAD+ + H2O <=> Phenylacetic acid + NADH + H+ (R02536, EC 1.2.1.39). Catalysed by phenylacetaldehyde dehydrogenase: AC233_32495.
D-Phenylalanine <=> Phenylpyruvate. D-Phenylalanine + 2-Oxoglutarate <=> Phenylpyruvate + D-Glutamate (R01582, EC 2.6.1.21). Catalysed by D-alanine transaminase: AC233_01345.
2-Phenylacetamide => Phenylacetic acid. 2-Phenylacetamide + H2O <=> Phenylacetic acid + Ammonia (R02540, EC 3.5.1.4). Catalysed by amidase: AC233_00840, AC233_26725, AC233_28690, AC233_29680.
Phenyllactate <=> Phenylpyruvate. Phenyllactate + NADP+ <=> Phenylpyruvate + NADPH + H+ (R01371, EC 1.1.1.237). Catalysed by hydroxycarboxylate dehydrogenase B: AC233_20755.

Name of this pathway: Phenylalanine metabolism - Burkholderia sp. HB1
KEGG pathway buq00360
Class: Metabolism > Amino acid metabolism
